Folate biosynthesis in Listeria monocytogenes serotype 1/2a (strain 08-5578)
Subsystem of Path2Models BMID000000140320, a genome-scale metabolic model of Listeria monocytogenes serotype 1/2a (strain 08-5578). It holds 21 reactions and 15 genes.
The model assigns no subsystems; reactions are grouped by the KEGG pathway of their KEGG reaction, so a group may be only a fragment of its pathway. Arrows are two-way because the pipeline did not curate directions.

- H(+) + NADH(2-) + folate <=> dihydrofolate(2-) + NAD(+) in the intracellular. dihydrofolate:NAD+ oxidoreductase (EC 1.5.1.3), encoded by LM5578_2075.
- H(+) + NADH(2-) + dihydrofolate(2-) <=> (6S)-5,6,7,8-tetrahydrofolate + NAD(+) in the intracellular. 5,6,7,8-tetrahydrofolate:NAD+ oxidoreductase (EC 1.5.1.3), encoded by LM5578_2075.
- 2 H(+) + 2 NADH(2-) + folate <=> (6S)-5,6,7,8-tetrahydrofolate + 2 NAD(+) in the intracellular. 5,6,7,8-tetrahydrofolate:NAD+ oxidoreductase (EC 1.5.1.3), encoded by LM5578_2075.
- H(+) + dihydrofolate(2-) + NADPH <=> NADP(+) + (6S)-5,6,7,8-tetrahydrofolate in the intracellular. 5,6,7,8-tetrahydrofolate:NADP+ oxidoreductase (EC 1.5.1.3), encoded by LM5578_2075 or MetaCyc_GJ8G_2106_MONOMER.
- H(+) + NADPH + folate <=> dihydrofolate(2-) + NADP(+) in the intracellular. dihydrofolate:NADP+ oxidoreductase (EC 1.5.1.3), encoded by LM5578_2075.
- H(+) + dihydrofolate(2-) + ADP + phosphate <=> ATP + L-glutamate + 7,8-dihydropteroate in the intracellular. 7,8-dihydropteroate:L-glutamate ligase (ADP-forming) (EC 6.3.2.12, 6.3.2.17), encoded by LM5578_1697 or MetaCyc_GJ8G_1700_MONOMER.
- 2-Amino-4-hydroxy-6-hydroxymethyl-7,8-dihydropteridine diphosphate + 4-aminobenzoate <=> diphosphate(3-) + 7,8-dihydropteroate in the intracellular. 2-amino-4-hydroxy-6-hydroxymethyl-7,8-dihydropteridine-diphosphate:4-aminobenzoate 2-amino-4-hydroxydihydropteridine-6-methenyltransferase (EC 2.5.1.15), encoded by LM5578_2793.
- H2O + 7,8-dihydropteroate <=> 4-aminobenzoate + 2-amino-6-(hydroxymethyl)-7,8-dihydropteridin-4-ol in the intracellular. 2-amino-4-hydroxy-6-hydroxymethyl-7,8-dihydropteridine:4-aminobenzoate 2-amino-4-hydroxydihydropteridine-6-methenyltransferase (EC 2.5.1.15), encoded by LM5578_2793.
- H(+) + 2-Amino-4-hydroxy-6-hydroxymethyl-7,8-dihydropteridine diphosphate + AMP <=> ATP + 2-amino-6-(hydroxymethyl)-7,8-dihydropteridin-4-ol in the intracellular. ATP:2-amino-4-hydroxy-6-hydroxymethyl-7,8-dihydropteridine 6'-pyrophosphotransferase (EC 2.7.6.3), encoded by LM5578_2791.
- 7,8-dihydroneopterin <=> glycolaldehyde + 2-amino-6-(hydroxymethyl)-7,8-dihydropteridin-4-ol in the intracellular. 2-amino-4-hydroxy-6-(D-erythro-1,2,3-trihydroxypropyl)-7,8-dihydropteridine glycolaldehyde-lyase (EC 4.1.2.25), encoded by LM5578_2792.
- H(+) + pyruvate + 4-aminobenzoate <=> 4-amino-4-deoxychorismate(1-) in the intracellular. 4-amino-4-deoxychorismate pyruvate-lyase (EC 4.1.3.38), encoded by LM5578_0109.
- chorismate(2-) + L-glutamine zwitterion <=> 4-amino-4-deoxychorismate(1-) + L-glutamate in the intracellular. chorismate:L-glutamine aminotransferase (EC 2.6.1.85), encoded by LM5578_0109 or MetaCyc_GJ8G_1185_MONOMER or MetaCyc_GJ8G_2335_MONOMER.
- Tetrahydrofolyl-[Glu](n) + ATP + L-glutamate <=> Tetrahydrofolyl-[Glu](n) + ADP + phosphate in the intracellular. Tetrahydrofolyl-[Glu](n):L-glutamate gamma-ligase (ADP-forming) (EC 6.3.2.17), encoded by LM5578_1697.
- ATP + (6S)-5,6,7,8-tetrahydrofolate + L-glutamate <=> a tetrahydrofolate-glutamate + ADP + phosphate in the intracellular. Tetrahydrofolate:L-glutamate gamma-ligase (ADP-forming) (EC 6.3.2.17), encoded by LM5578_1697.
- H2O + GTP <=> diphosphate(3-) + cyclic pyranopterin monophosphate hydrate in the intracellular. GTP 8,9-lyase (cyclic pyranopterin monophosphate-forming) (EC 4.1.99.18), encoded by LM5578_1129 or LM5578_1130.
- cyclic pyranopterin monophosphate hydrate + 2 a sulfur acceptor <=> Molybdopterin in the intracellular. R09395, encoded by LM5578_1127 or LM5578_1128.
- 2 H(+) + 2 NADPH + folate <=> 2 NADP(+) + (6S)-5,6,7,8-tetrahydrofolate in the intracellular. 5,6,7,8-tetrahydrofolate:NADP+ oxidoreductase (EC 1.5.1.3), encoded by LM5578_2075.
- H(+) + H2O + 7,8-dihydroneopterin 3'-triphosphate(4-) <=> 2,5-Diamino-6-(5'-triphosphoryl-3',4'-trihydroxy-2'-oxopentyl)- amino-4-oxopyrimidine in the intracellular. 2-Amino-4-hydroxy-6-(erythro-1,2,3-trihydroxypropyl) dihydropteridine triphosphate hydrolase (EC 3.5.4.16), encoded by LM5578_2134.
- H(+) + triaminopyrimidine triphosphate <=> 2,5-Diamino-6-(5'-triphosphoryl-3',4'-trihydroxy-2'-oxopentyl)- amino-4-oxopyrimidine in the intracellular. 2,5-Diaminopyrimidine nucleoside triphosphate mutase (EC 3.5.4.16), encoded by LM5578_2134.
- H(+) + H2O + GTP <=> Formamidopyrimidine nucleoside triphosphate in the intracellular. GTP 8,9-hydrolase (EC 3.5.4.16), encoded by LM5578_2134.
- H2O + Formamidopyrimidine nucleoside triphosphate <=> 2 H(+) + formate + triaminopyrimidine triphosphate in the intracellular. formamidopyrimidine nucleoside triphosphate amidohydrolase (EC 3.5.4.16), encoded by LM5578_2134.